Glutamate metabolism in Acinetobacter baumannii AB 1649 8
Subsystem of AGORA2 Acinetobacter baumannii AB 1649 8, a genome-scale metabolic model of Acinetobacter baumannii AB 1649 8, version 2.01. It holds 10 reactions and 13 genes.

- D-Glutamate ⇌ L-glutamate in the cytosol. glutamate racemase (EC 5.1.1.3), encoded by 1221249.3.591.peg or 1221249.3.683.peg.
- 2-Oxoglutarate + L-alanine ⇌ L-glutamate + Pyruvate in the cytosol. L-Alanine Transaminase (EC 2.6.1.2), encoded by 1221249.3.911.peg or 1221249.3.1187.peg.
- ATP + L-glutamate + Ammonium → ADP + L-glutamine + H+ + phosphate in the cytosol. Glutamine Synthetase (EC 6.3.1.2), encoded by 1221249.3.2161_18.peg.
- L-glutamine + H2O → L-glutamate + Ammonium in the cytosol. glutaminase (EC 1.4.1.13, 1.4.7.1, 3.5.1.2, 3.5.1.38, 4.3.3.6, 6.3.4.2, 6.3.5.2, 6.3.5.4, 6.3.5.5), encoded by 1221249.3.2090.peg.
- L-glutamate + H2O + NADP+ ⇌ 2-Oxoglutarate + H+ + NADPH + Ammonium in the cytosol. glutamate dehydrogenase (NADP) (EC 1.4.1.4), encoded by 1221249.3.2219_8.peg.
- 4-Aminobutanoate + 2-Oxoglutarate → L-glutamate + Succinic semialdehyde in the cytosol. 4-aminobutyrate transaminase (EC 2.6.1.19), encoded by B745_RS0105250.
- 2 L-glutamate + NADP+ ⇌ 2-Oxoglutarate + L-glutamine + H+ + NADPH in the cytosol. L-Glutamate:NADP+ oxidoreductase (transaminating) (EC 1.4.1.13), encoded by B745_RS0106980 and B745_RS0106985.
- 2-Oxoglutarate + L-glutamine + H+ + NADH → 2 L-glutamate + NAD+ in the cytosol. glutamate synthase (NADH2) (EC 1.4.1.13), encoded by 1221249.3.1349_2.peg or 1221249.3.1350_1.peg.
- 1-Pyrroline-5-carboxylate + 2 H2O + NAD+ → L-glutamate + H+ + NADH in the cytosol. 1-pyrroline-5-carboxylate dehydrogenase (EC 1.5.1.12), encoded by B745_RS0112600.
- L-Glutamate 5-semialdehyde + H2O + NAD+ → L-glutamate + 2 H+ + NADH in the cytosol. 1-pyrroline-5-carboxylate dehydrogenase (EC 1.5.1.12), encoded by B745_RS0112600.

Genes: B745_RS0105250, 1221249.3.911.peg, 1221249.3.1187.peg, 1221249.3.2161_18.peg, 1221249.3.2219_8.peg, 1221249.3.2090.peg, B745_RS0106980, B745_RS0106985, 1221249.3.591.peg, 1221249.3.683.peg, 1221249.3.1349_2.peg, 1221249.3.1350_1.peg, B745_RS0112600